Glycerolipid metabolism in Pseudomonas aeruginosa PAO1
Subsystem of pair10_40-400REF (csiro/PLUM), a genome-scale metabolic model of Pseudomonas aeruginosa PAO1. It holds 7 reactions.
The model file names no subsystems; reactions are grouped by the subsystem or pathway that their identifiers have in BiGG, VMH, KEGG or MetaCyc, so a group may be only a fragment of its pathway.

1. Oleate desaturase (18:2(9Z,12Z)/18:1(9Z))
   Diacylglyceryl-N,N,N-trimethylhomoserine (18:1(9Z)/18:1(9Z)) + 2 NADH + O2 => Diacylglyceryl-N,N,N-trimethylhomoserine (18:2(9Z,12Z)/18:1(9Z)) + 2 H2O + 2 NAD+  (cytosol)

2. Diacylglycerol kinase (16:0/18:1(11Z))
   1,2-Diacyl-sn-glycerol (1-hexadecanoyl,2-(11Z)-octadecenoyl, 16:0/18:1(11Z)) + ATP => 1-hexadecanoyl,2-(11Z)-octadecenoyl-sn-glycerol 3-phosphate + ADP + H+  (cytosol)

3. Triacylglycerol acylhydrolase (18:0/18:1(9Z)/18:0)
   Triacylglycerol (18:0/18:1(9Z)/18:0) + H2O => 1,2-Diacyl-sn-glycerol (1-octadecanoyl,2-(9Z)-octadecenoyl, 18:0/18:1(9Z)) + H+ + Octadecanoate (n-C18:0)  (cytosol)

4. D-Glyceraldehyde dehydrogenase, EC 1.2.1.3
   D-Glyceraldehyde + H2O + NAD+ => (R)-Glycerate + 2 H+ + NADH  (cytosol)
   Rhea http://identifiers.org/rhea/30783, http://identifiers.org/rhea/30784

5. Acyl-CoA: diacylglycerol acyltransferase (18:0)
   1,2-Diacyl-sn-glycerol (1-(11Z)-octadecenoyl,2-(9Z)-octadecenoyl, 18:1(11Z)/18:1(9Z)) + Octadecanoyl-coa => Triacylglycerol (18:1(11Z)/18:1(9Z)/18:0) + CoA  (cytosol)

6. Delta5 desaturase (18:2(9Z,12Z)/18:3(5Z,9Z,12Z))
   Diacylglyceryl-N,N,N-trimethylhomoserine (18:2(9Z,12Z)/18:2(9Z,12Z)) + 2 NADH + O2 => Diacylglyceryl-N,N,N-trimethylhomoserine (18:2(9Z,12Z)/18:3(5Z,9Z,12Z)) + 2 H2O + 2 NAD+  (cytosol)

7. Betaine lipid synthase (trimethylase) (16:0/18:1(9Z))
   Diacylglycerolhomoserine (16:0/18:1(9Z)) + 3 S-Adenosyl-L-methionine => Diacylglyceryl-N,N,N-trimethylhomoserine (16:0/18:1(9Z)) + 3 S-Adenosyl-L-homocysteine + 3 H+  (cytosol)